Latilactobacillus_curvatus_ELA214060__testmultiplegenomes.RAST.fbamodel (TheMEMOLab/SalmonMicrobialGenomeAtlas_SMGA): Amino sugar and nucleotide sugar metabolism
Organism: Latilactobacillus curvatus
12 reactions and 14 genes.
The model file names no subsystems; reactions are grouped by the subsystem or pathway that their identifiers have in BiGG, VMH, KEGG or MetaCyc, so a group may be only a fragment of its pathway.

1. N Acetylneuraminate pyruvate lyase N acetyl D mannosamine forming (rxn01322_c0), EC 2.7.1.59, 4.1.3.3, 4.2.1.66
   Neu5Ac <=> Pyruvate + N-Acetyl-D-mannosamine  (cytosol_0)
   Genes: Latilactobacillus_curvatus_ELA214060__testmultiplegenomes.RAST.CDS.1803

2. ATP:N-acyl-D-mannosamine 6-phosphotransferase (rxn01951_c0), EC 2.7.1.60
   ATP + N-Acetyl-D-mannosamine => ADP + H+ + N-Acetylmannosamine 6-phosphate  (cytosol_0)
   Genes: Latilactobacillus_curvatus_ELA214060__testmultiplegenomes.RAST.CDS.1366 or Latilactobacillus_curvatus_ELA214060__testmultiplegenomes.RAST.CDS.407

3. N acetylmuramate 6 phosphate hydro lyase N acetyl D glucosamine 6 phosphate forming (rxn08044_c0), EC 4.2.1.126
   H2O + MurNAc 6-phosphate <=> H+ + D-Lactate + N-Acetyl-D-glucosamine 6-phosphate  (cytosol_0)
   Genes: Latilactobacillus_curvatus_ELA214060__testmultiplegenomes.RAST.CDS.205

4. N-Acetyl-D-glucosamine-6-phosphate amidohydrolase (rxn01484_c0), EC 3.5.1.25
   H2O + N-Acetyl-D-glucosamine 6-phosphate <=> Acetate + D-Glucosamine phosphate  (cytosol_0)
   Genes: Latilactobacillus_curvatus_ELA214060__testmultiplegenomes.RAST.CDS.1731

5. D glucosamine 6 phosphate aminohydrolase ketol isomerizing (rxn00552_c0), EC 3.5.99.6
   H2O + D-Glucosamine phosphate => NH3 + D-fructose-6-phosphate  (cytosol_0)
   Genes: Latilactobacillus_curvatus_ELA214060__testmultiplegenomes.RAST.CDS.1436

6. D-Glucosamine 1-phosphate 1,6-phosphomutase (rxn01485_c0), EC 5.4.2.10
   D-Glucosamine1-phosphate <=> D-Glucosamine phosphate  (cytosol_0)
   Genes: Latilactobacillus_curvatus_ELA214060__testmultiplegenomes.RAST.CDS.608 or Latilactobacillus_curvatus_ELA214060__testmultiplegenomes.RAST.CDS.1581

7. UDP-N-acetylmuramate:NADP+ oxidoreductase (rxn02285_c0), EC 1.1.1.158, 1.3.1.98
   NADP + UDP-MurNAc <=> NADPH + H+ + UDP-N-acetylglucosamine enolpyruvate  (cytosol_0)
   Genes: Latilactobacillus_curvatus_ELA214060__testmultiplegenomes.RAST.CDS.588

8. Acetyl-CoA:D-glucosamine-1-phosphate N-acetyltransferase (rxn03638_c0), EC 2.3.1.157
   Acetyl-CoA + D-Glucosamine1-phosphate => CoA + H+ + N-Acetyl-D-glucosamine1-phosphate  (cytosol_0)
   Genes: Latilactobacillus_curvatus_ELA214060__testmultiplegenomes.RAST.CDS.396 and Latilactobacillus_curvatus_ELA214060__testmultiplegenomes.RAST.CDS.396

9. UTP:N-acetyl-alpha-D-glucosamine-1-phosphate uridylyltransferase (rxn00293_c0), EC 2.7.7.23
   UTP + N-Acetyl-D-glucosamine1-phosphate => PPi + UDP-N-acetylglucosamine  (cytosol_0)
   Genes: Latilactobacillus_curvatus_ELA214060__testmultiplegenomes.RAST.CDS.396 and Latilactobacillus_curvatus_ELA214060__testmultiplegenomes.RAST.CDS.396

10. UDP-N-acetyl-D-glucosamine 2-epimerase (rxn00292_c0), EC 3.2.1.183, 5.1.3.14
   H2O + UDP-N-acetylglucosamine => UDP + N-Acetyl-D-mannosamine  (cytosol_0)
   Genes: Latilactobacillus_curvatus_ELA214060__testmultiplegenomes.RAST.CDS.257 or Latilactobacillus_curvatus_ELA214060__testmultiplegenomes.RAST.CDS.256

11. UDP-N-acetyl-D-glucosamine 2-epimerase (rxn00297_c0), EC 5.1.3.14
   UDP-N-acetylglucosamine <=> UDP-N-acetyl-D-mannosamine  (cytosol_0)
   Genes: Latilactobacillus_curvatus_ELA214060__testmultiplegenomes.RAST.CDS.256 or Latilactobacillus_curvatus_ELA214060__testmultiplegenomes.RAST.CDS.257

12. Phosphoenolpyruvate UDP N acetyl D glucosamine 1 carboxyvinyl transferase (rxn00461_c0), EC 2.5.1.7
   UDP-N-acetylglucosamine + Phosphoenolpyruvate => Phosphate + UDP-N-acetylglucosamine enolpyruvate  (cytosol_0)
   Genes: Latilactobacillus_curvatus_ELA214060__testmultiplegenomes.RAST.CDS.409 or Latilactobacillus_curvatus_ELA214060__testmultiplegenomes.RAST.CDS.835

Genes: Latilactobacillus_curvatus_ELA214060__testmultiplegenomes.RAST.CDS.1803, Latilactobacillus_curvatus_ELA214060__testmultiplegenomes.RAST.CDS.257, Latilactobacillus_curvatus_ELA214060__testmultiplegenomes.RAST.CDS.256, Latilactobacillus_curvatus_ELA214060__testmultiplegenomes.RAST.CDS.1731, Latilactobacillus_curvatus_ELA214060__testmultiplegenomes.RAST.CDS.205, Latilactobacillus_curvatus_ELA214060__testmultiplegenomes.RAST.CDS.1366, Latilactobacillus_curvatus_ELA214060__testmultiplegenomes.RAST.CDS.407, Latilactobacillus_curvatus_ELA214060__testmultiplegenomes.RAST.CDS.1436, Latilactobacillus_curvatus_ELA214060__testmultiplegenomes.RAST.CDS.588, Latilactobacillus_curvatus_ELA214060__testmultiplegenomes.RAST.CDS.409, Latilactobacillus_curvatus_ELA214060__testmultiplegenomes.RAST.CDS.835, Latilactobacillus_curvatus_ELA214060__testmultiplegenomes.RAST.CDS.396, Latilactobacillus_curvatus_ELA214060__testmultiplegenomes.RAST.CDS.608, Latilactobacillus_curvatus_ELA214060__testmultiplegenomes.RAST.CDS.1581